A KEGG organism pathway
Organism: Bacillus thuringiensis BMB171 (Prokaryotes > Bacteria > Bacilli > Bacillus)
Projected from a reference pathway through KEGG orthologs, so not all of it need apply to this organism.

Reaction sequence 1 (genes listed for only part of it)
Step 1: L-Histidine => Urocanate. L-Histidine <=> Urocanate + Ammonia (R01168, EC 4.3.1.3). Catalysed by histidine ammonia-lyase: hutH (BMB171_C3322).
Step 2: Urocanate => 4-Imidazolone-5-propanoate. 4-Imidazolone-5-propanoate <=> Urocanate + H2O (R02914, EC 4.2.1.49). Catalysed by urocanate hydratase: hutU (BMB171_C3321).
Step 3: 4-Imidazolone-5-propanoate => N-Formimino-L-glutamate. 4-Imidazolone-5-propanoate + H2O <=> N-Formimino-L-glutamate (R02288, EC 3.5.2.7). Catalysed by imidazolonepropionase: hutI (BMB171_C3320).
Step 4: N-Formimino-L-glutamate => N-Formyl-L-glutamate. Reaction R02286. No gene is listed for this step.
Step 5: N-Formyl-L-glutamate => L-Glutamate. Reaction R00525. No gene is listed for this step.
* Alternative to steps 4-5: N-Formimino-L-glutamate => L-Glutamate. N-Formimino-L-glutamate + H2O <=> L-Glutamate + Formamide (R02285, EC 3.5.3.8). Catalysed by formiminoglutamase: hutG (BMB171_C3319).

Reaction sequence 2
Step 1: 5-Phospho-alpha-D-ribose 1-diphosphate <=> 1-(5-Phospho-D-ribosyl)-ATP. 1-(5-Phospho-D-ribosyl)-ATP + Diphosphate <=> ATP + 5-Phospho-alpha-D-ribose 1-diphosphate (R01071, EC 2.4.2.17). Catalysed by ATP phosphoribosyltransferase: hisG (BMB171_C1243); ATP phosphoribosyltransferase regulatory subunit: hisZ (BMB171_C1242).
Step 2: 1-(5-Phospho-D-ribosyl)-ATP => Phosphoribosyl-AMP. 1-(5-Phospho-D-ribosyl)-ATP + H2O <=> Phosphoribosyl-AMP + Diphosphate (R04035, EC 3.6.1.31). Catalysed by phosphoribosyl-ATP pyrophosphohydrolase: hisE (BMB171_C1250).
Step 3: Phosphoribosyl-AMP => 5-(5-Phospho-D-ribosylaminoformimino)-1-(5-phosphoribosyl)-imidazole-4-carboxamide. Phosphoribosyl-AMP + H2O <=> 5-(5-Phospho-D-ribosylaminoformimino)-1-(5-phosphoribosyl)-imidazole-4-carboxamide (R04037, EC 3.5.4.19). Catalysed by phosphoribosyl-AMP cyclohydrolase: hisI (BMB171_C1249).
Step 4: 5-(5-Phospho-D-ribosylaminoformimino)-1-(5-phosphoribosyl)-imidazole-4-carboxamide <=> N-(5'-Phospho-D-1'-ribulosylformimino)-5-amino-1-(5''-phospho-D-ribosyl)-4-imidazolecarboxamide (R04640, EC 5.3.1.16). Catalysed by phosphoribosylformimino-5-aminoimidazole carboxamide ribotide isomerase: hisA (BMB171_C1247).
Step 5: N-(5'-Phospho-D-1'-ribulosylformimino)-5-amino-1-(5''-phospho-D-ribosyl)-4-imidazolecarboxamide => D-erythro-1-(Imidazol-4-yl)glycerol 3-phosphate. N-(5'-Phospho-D-1'-ribulosylformimino)-5-amino-1-(5''-phospho-D-ribosyl)-4-imidazolecarboxamide + L-Glutamine <=> D-erythro-1-(Imidazol-4-yl)glycerol 3-phosphate + 1-(5'-Phosphoribosyl)-5-amino-4-imidazolecarboxamide + L-Glutamate (R04558, EC 4.3.2.10). Catalysed by imidazole glycerol-phosphate synthase subunit HisF: hisF (BMB171_C1248).
Step 6: D-erythro-1-(Imidazol-4-yl)glycerol 3-phosphate => 3-(Imidazol-4-yl)-2-oxopropyl phosphate. D-erythro-1-(Imidazol-4-yl)glycerol 3-phosphate <=> 3-(Imidazol-4-yl)-2-oxopropyl phosphate + H2O (R03457, EC 4.2.1.19). Catalysed by imidazoleglycerol-phosphate dehydratase: hisB (BMB171_C1245).
Step 7: 3-(Imidazol-4-yl)-2-oxopropyl phosphate <=> L-Histidinol phosphate. L-Histidinol phosphate + 2-Oxoglutarate <=> 3-(Imidazol-4-yl)-2-oxopropyl phosphate + L-Glutamate (R03243, EC 2.6.1.9). Catalysed by histidinol-phosphate aminotransferase: hisC1 (BMB171_C1351), hisC2 (BMB171_C2647).
Step 8: L-Histidinol phosphate => L-Histidinol. L-Histidinol phosphate + H2O <=> L-Histidinol + Orthophosphate (R03013, EC 3.1.3.15). Catalysed by histidinol-phosphatase (PHP family): BMB171_C1251.
Step 9: L-Histidinol => L-Histidinal. L-Histidinol + NAD+ <=> L-Histidinal + NADH + H+ (R03012, EC 1.1.1.23). Catalysed by histidinol dehydrogenase: hisD (BMB171_C1244).
Step 10: L-Histidinal => L-Histidine. L-Histidinal + H2O + NAD+ <=> L-Histidine + NADH + H+ (R01163, EC 1.1.1.23). Catalysed by histidinol dehydrogenase: hisD.

Further reactions
* Imidazole-4-acetaldehyde => Imidazole-4-acetate. Imidazole-4-acetaldehyde + NAD+ + H2O <=> Imidazole-4-acetate + NADH + H+ (R04065, EC 1.2.1.3). Catalysed by aldehyde dehydrogenase (NAD+): BMB171_C1129, BMB171_C2534, dhaS (BMB171_C3229), BMB171_P0163.

Name of this pathway: Histidine metabolism - Bacillus thuringiensis BMB171
KEGG pathway btb00340
Class: Metabolism > Amino acid metabolism

Modules complete in this genome
* Histidine degradation, histidine => N-formiminoglutamate => glutamate (M00045)
